KBase model GCF_000215105.1: Nicotinate and nicotinamide metabolism
Organism: Isoptericola variabilis 225
14 reactions and 13 genes.
The model file names no subsystems; reactions are grouped by the subsystem or pathway that their identifiers have in BiGG, VMH, KEGG or MetaCyc, so a group may be only a fragment of its pathway.

1. Nicotinamide ribonucleotide phosphohydrolase (rxn01670_c0), EC 3.1.3.5
   H2O + Nicotinamide ribonucleotide => Phosphate + N-Ribosylnicotinamide  (cytosol)
   Genes: ISOVA_RS14850 and ISOVA_RS01730
   KEGG R02323

2. N-Ribosylnicotinamide:orthophosphate ribosyltransferase (rxn01646_c0), EC 2.4.2.1
   Phosphate + N-Ribosylnicotinamide <=> H+ + Nicotinamide + Ribose 1-phosphate  (cytosol)
   Genes: ISOVA_RS04910
   KEGG R02294

3. Nicotinamide amidohydrolase (rxn00938_c0), EC 3.5.1.19, 3.5.1.4
   H2O + Nicotinamide => NH3 + Niacin  (cytosol)
   Genes: ISOVA_RS12705
   KEGG R01268

4. Nicotinate D-ribonucleoside:orthophosphate ribosyltransferase (rxn01647_c0), EC 2.4.2.1
   Phosphate + Nicotinate D-ribonucleoside <=> H+ + Niacin + Ribose 1-phosphate  (cytosol)
   Genes: ISOVA_RS04910
   KEGG R02295

5. Nicotinate D-ribonucleotide:diphosphate phosphoribosyltransferase (rxn01265_c0), EC 2.4.2.11
   PPi + Nicotinate ribonucleotide <=> PRPP + Niacin  (cytosol)
   Genes: ISOVA_RS05145
   KEGG R01724

6. Nicotinate-nucleotide:pyrophosphate phosphoribosyltransferase (carboxylating) (rxn02402_c0), EC 2.4.2.19
   H+ + PRPP + Quinolinate => CO2 + PPi + Nicotinate ribonucleotide  (cytosol)
   Genes: ISOVA_RS13310
   KEGG R03348

7. Nicotinate D-ribonucleotide phosphohydrolase (rxn02400_c0), EC 3.1.3.5
   H2O + Nicotinate ribonucleotide => Phosphate + Nicotinate D-ribonucleoside  (cytosol)
   Genes: ISOVA_RS14850 and ISOVA_RS01730
   KEGG R03346

8. ATP:nicotinamide-nucleotide adenylyltransferase (rxn02155_c0), EC 2.7.7.1, 2.7.7.18
   ATP + Nicotinate ribonucleotide <=> PPi + Deamido-NAD  (cytosol)
   Genes: ISOVA_RS10380
   KEGG R03005

9. Deamido-NAD+:L-glutamine amido-ligase (AMP-forming) (rxn00190_c0), EC 6.3.5.1
   H2O + ATP + L-Glutamine + Deamido-NAD => NAD + PPi + AMP + L-Glutamate + 2 H+  (cytosol)
   Genes: ISOVA_RS14580
   KEGG R00257

10. deamido-NAD+:ammonia ligase (AMP-forming) (rxn00138_c0), EC 6.3.1.5, 6.3.5.1
   ATP + NH3 + Deamido-NAD => NAD + PPi + AMP + 2 H+  (cytosol)
   Genes: ISOVA_RS14580
   KEGG R00189

11. NADPH:NAD+ oxidoreductase (B-specific) (rxn00083_c0), EC 1.6.1.1, 1.6.1.2, 1.6.1.3
   NAD + NADPH <=> NADH + NADP  (cytosol)
   Genes: ISOVA_RS10205 or ISOVA_RS10200
   KEGG R00112

12. ATP:NAD+ 2'-phosphotransferase (rxn00077_c0), EC 2.7.1.23
   ATP + NAD <=> NADP + ADP + H+  (cytosol)
   Genes: ISOVA_RS06825
   KEGG R00104

13. L-aspartate:oxygen oxidoreductase (rxn00338_c0), EC 1.4.3.16
   O2 + L-Aspartate => H2O2 + H+ + Iminoaspartate  (cytosol)
   Genes: ISOVA_RS13315
   KEGG R00481

14. glycerone phosphate:iminosuccinate alkyltransferase (cyclizing) (rxn02988_c0), EC 2.5.1.72
   Glycerone-phosphate + Iminoaspartate => 2 H2O + Phosphate + Quinolinate  (cytosol)
   Genes: ISOVA_RS09250
   KEGG R04292